2-Oxocarboxylic acid metabolism - Ehrlichia chaffeensis West Paces
KEGG pathway echp01210
Organism: Ehrlichia chaffeensis West Paces (Prokaryotes > Bacteria > Alphaproteobacteria > Ehrlichia)
Projected from a reference pathway through KEGG orthologs, so not all of it need apply to this organism.
Class: Pathway map

Citrate cycle, first carbon oxidation, oxaloacetate => 2-oxoglutarate (module M00010, complete in this genome):
1. Oxaloacetate + Acetyl-CoA => Citrate. Citrate + CoA <=> Acetyl-CoA + H2O + Oxaloacetate (R00351, EC 2.3.3.1). Catalysed by citrate synthase: gltA (ECHWP_0946).
2. Citrate => Isocitrate. Citrate <=> cis-Aconitate + H2O (R01325, EC 4.2.1.3). Catalysed by aconitate hydratase A / 2-methylisocitrate dehydratase: ECHWP_0133. Then: Isocitrate <=> cis-Aconitate + H2O (R01900, EC 4.2.1.3). Catalysed by aconitate hydratase A / 2-methylisocitrate dehydratase: ECHWP_0133. Alternatively: Citrate <=> Isocitrate (R01324, EC 4.2.1.3). Catalysed by aconitate hydratase A / 2-methylisocitrate dehydratase: ECHWP_0133.
3. Isocitrate => 2-Oxoglutarate. Isocitrate + NADP+ <=> Oxalosuccinate + NADPH + H+ (R01899, EC 1.1.1.42). Catalysed by isocitrate dehydrogenase: icd (ECHWP_0068). Then: Oxalosuccinate <=> 2-Oxoglutarate + CO2 (R00268, EC 1.1.1.42). Catalysed by isocitrate dehydrogenase: icd. Alternatively: Isocitrate + NADP+ <=> 2-Oxoglutarate + CO2 + NADPH + H+ (R00267, EC 1.1.1.42). Catalysed by isocitrate dehydrogenase: icd.

Ornithine biosynthesis, glutamate => ornithine (module M00028, complete in this genome):
1. L-Glutamate => N-Acetyl-L-glutamate. Acetyl-CoA + L-Glutamate <=> CoA + N-Acetyl-L-glutamate (R00259, EC 2.3.1.1). Catalysed by glutamate N-acetyltransferase / amino-acid N-acetyltransferase: argJ (ECHWP_0595).
2. N-Acetyl-L-glutamate => N-Acetyl-L-glutamate 5-phosphate. ATP + N-Acetyl-L-glutamate <=> ADP + N-Acetyl-L-glutamate 5-phosphate (R02649, EC 2.7.2.8). Catalysed by acetylglutamate kinase: argB (ECHWP_0517).
3. N-Acetyl-L-glutamate 5-phosphate => N-Acetyl-L-glutamate 5-semialdehyde. N-Acetyl-L-glutamate 5-semialdehyde + Orthophosphate + NADP+ <=> N-Acetyl-L-glutamate 5-phosphate + NADPH + H+ (R03443, EC 1.2.1.38). Catalysed by N-acetyl-gamma-glutamyl-phosphate reductase: argC (ECHWP_0142).
4. N-Acetyl-L-glutamate 5-semialdehyde => N-Acetylornithine. N-Acetylornithine + 2-Oxoglutarate <=> N-Acetyl-L-glutamate 5-semialdehyde + L-Glutamate (R02283, EC 2.6.1.11). Catalysed by acetylornithine/N-succinyldiaminopimelate aminotransferase: argD (ECHWP_0780).
5. N-Acetylornithine => L-Ornithine. N-Acetylornithine + L-Glutamate <=> L-Ornithine + N-Acetyl-L-glutamate (R02282, EC 2.3.1.35). Catalysed by glutamate N-acetyltransferase / amino-acid N-acetyltransferase: argJ.

Further reactions:
* L-Aspartate => 4-Phospho-L-aspartate. ATP + L-Aspartate <=> ADP + 4-Phospho-L-aspartate (R00480, EC 2.7.2.4). Catalysed by aspartate kinase: ECHWP_0159.
* 4-Phospho-L-aspartate => L-Aspartate 4-semialdehyde. L-Aspartate 4-semialdehyde + Orthophosphate + NADP+ <=> 4-Phospho-L-aspartate + NADPH + H+ (R02291, EC 1.2.1.11). Catalysed by aspartate-semialdehyde dehydrogenase: asd (ECHWP_0016).
* Links 2-Oxoglutarate + L-Phenylalanine and L-Glutamate + Phenylpyruvate. L-Phenylalanine + 2-Oxoglutarate <=> Phenylpyruvate + L-Glutamate (R00694, EC 2.6.1.1). Catalysed by aspartate aminotransferase: ECHWP_0645.
* Links 2-Oxoglutarate + L-Tyrosine and L-Glutamate + 3-(4-Hydroxyphenyl)pyruvate. L-Tyrosine + 2-Oxoglutarate <=> 3-(4-Hydroxyphenyl)pyruvate + L-Glutamate (R00734, EC 2.6.1.1). Catalysed by aspartate aminotransferase: ECHWP_0645.
* 2-Oxoglutarate => Succinyl-CoA. 2-Oxoglutarate + CoA + NAD+ <=> Succinyl-CoA + CO2 + NADH + H+ (R08549, EC 1.2.1.105). Catalysed by 2-oxoglutarate dehydrogenase E1 component: sucA (ECHWP_0732); dihydrolipoyl dehydrogenase: ECHWP_0440, ECHWP_0870; 2-oxoglutarate dehydrogenase E2 component (dihydrolipoamide succinyltransferase): sucB (ECHWP_0107).
* 2-Oxoadipate => Glutaryl-CoA. 2-Oxoadipate + CoA + NAD+ <=> Glutaryl-CoA + CO2 + NADH + H+ (R01933, EC 1.2.1.-). Catalysed by dihydrolipoyl dehydrogenase: ECHWP_0440, ECHWP_0870; 2-oxoglutarate dehydrogenase E2 component (dihydrolipoamide succinyltransferase): sucB.
* Pyruvate => Acetyl-CoA. Pyruvate + CoA + NAD+ <=> Acetyl-CoA + CO2 + NADH + H+ (R00209, EC 1.2.1.104). Catalysed by pyruvate dehydrogenase E1 component subunit alpha: pdhA (ECHWP_0183); pyruvate dehydrogenase E1 component subunit beta: ECHWP_0918; dihydrolipoyl dehydrogenase: ECHWP_0440, ECHWP_0870; pyruvate dehydrogenase E2 component (dihydrolipoyllysine-residue acetyltransferase): ECHWP_0961.
* 3-Methyl-2-oxobutanoic acid => 2-Methylpropanoyl-CoA. 3-Methyl-2-oxobutanoic acid + CoA + NAD+ <=> 2-Methylpropanoyl-CoA + CO2 + NADH + H+ (R01210, EC 1.2.1.25). Catalysed by dihydrolipoyl dehydrogenase: ECHWP_0440, ECHWP_0870.
* (S)-3-Methyl-2-oxopentanoic acid => (S)-2-Methylbutanoyl-CoA. (S)-3-Methyl-2-oxopentanoic acid + CoA + NAD+ <=> (S)-2-Methylbutanoyl-CoA + CO2 + NADH + H+ (R03171, EC 1.2.1.25). Catalysed by dihydrolipoyl dehydrogenase: ECHWP_0440, ECHWP_0870.
* Oxaloacetate <=> L-Aspartate. L-Aspartate + 2-Oxoglutarate <=> Oxaloacetate + L-Glutamate (R00355, EC 2.6.1.1). Catalysed by aspartate aminotransferase: ECHWP_0645.
* 4-Methyl-2-oxopentanoate => 3-Methylbutanoyl-CoA. 4-Methyl-2-oxopentanoate + CoA + NAD+ <=> 3-Methylbutanoyl-CoA + CO2 + NADH + H+ (R01651, EC 1.2.1.25). Catalysed by dihydrolipoyl dehydrogenase: ECHWP_0440, ECHWP_0870.

Modules complete in this genome:
* Ornithine biosynthesis, glutamate => ornithine (M00028)
* Citrate cycle, first carbon oxidation, oxaloacetate => 2-oxoglutarate (M00010)
* Pyruvate oxidation, pyruvate => acetyl-CoA (M00307)
